# Cardiolipin Biosynthesis CL(a-13:0/a-21:0/a-21:0/a-15:0) (SMP0044685, PW045589)

Organism: Homo sapiens
Category: Disease

## Steps
1. NADH + Dihydroxyacetone phosphate + Hydrogen Ion => NAD + Glycerol 3-phosphate; catalysed by Glycerol-3-phosphate dehydrogenase [NAD(+)], cytoplasmic (GPD1)
2. Anteisotridecanoyl-CoA + Glycerol 3-phosphate => Coenzyme A + LPA(a-13:0/0:0); catalysed by Glycerol-3-phosphate acyltransferase 1, mitochondrial (GPAM)
3. Anteisoheneicosanoyl-CoA + LPA(a-13:0/0:0) => Coenzyme A + PA(a-13:0/a-21:0); catalysed by 1-acyl-sn-glycerol-3-phosphate acyltransferase epsilon (AGPAT5)
4. Cytidine triphosphate + PA(a-13:0/a-21:0) => CDP-DG(a-13:0/a-21:0) + Pyrophosphate; catalysed by Phosphatidate cytidylyltransferase 2 (CDS2); EC 2.7.7.41
5. CDP-DG(a-13:0/a-21:0) + Glycerol 3-phosphate => Cytidine monophosphate + PGP(a-13:0/a-21:0); catalysed by CDP-diacylglycerol--glycerol-3-phosphate 3-phosphatidyltransferase, mitochondrial (PGS1); EC 2.7.8.5
6. PGP(a-13:0/a-21:0) + Water => PG(a-13:0/a-21:0) + Phosphate; catalysed by Phosphatidylglycerophosphatase and protein-tyrosine phosphatase 1 (PTPMT1)
7. CDP-DG(a-21:0/a-15:0) + PG(a-13:0/a-21:0) => Cytidine monophosphate + CL(a-13:0/a-21:0/a-21:0/a-15:0); catalysed by Cardiolipin synthase (CRLS1)

## Linked pathways
Glycolysis via Dihydroxyacetone phosphate

## Proteins
Phosphatidate cytidylyltransferase 2 (CDS2, O95674); Cardiolipin synthase (CRLS1, Q9UJA2); CDP-diacylglycerol--glycerol-3-phosphate 3-phosphatidyltransferase, mitochondrial (PGS1, Q32NB8); Glycerol-3-phosphate acyltransferase 1, mitochondrial (GPAM, Q9HCL2); Glycerol-3-phosphate dehydrogenase [NAD(+)], cytoplasmic (GPD1, P21695); Phosphatidylglycerophosphatase and protein-tyrosine phosphatase 1 (PTPMT1, Q8WUK0); 1-acyl-sn-glycerol-3-phosphate acyltransferase epsilon (AGPAT5, Q9NUQ2)

## Metabolites
Anteisoheneicosanoyl-CoA; Anteisotridecanoyl-CoA; CDP-DG(a-13:0/a-21:0); CDP-DG(a-21:0/a-15:0); CL(a-13:0/a-21:0/a-21:0/a-15:0); Coenzyme A; Cytidine monophosphate; Cytidine triphosphate; Dihydroxyacetone phosphate; Glycerol 3-phosphate; Hydrogen Ion; LPA(a-13:0/0:0); NAD; NADH; PA(a-13:0/a-21:0); PG(a-13:0/a-21:0); PGP(a-13:0/a-21:0); Phosphate; Pyrophosphate; Water

## Description
Cardiolipin (CL) is an important component of the inner mitochondrial membrane where it constitutes about 20% of the total lipid composition. It is essential for the optimal function of numerous enzymes that are involved in mitochondrial energy metabolism. (Wikipedia) Cardiolipin biosynthesis occurs mainly in the mitochondria, but there also exists an alternative synthesis route for CDP-diacylglycerol that takes place in the endoplasmic reticulum. This second route may supplement this pathway. All membrane-localized enzymes are coloured dark green in the image. First, dihydroxyacetone phosphate (or glycerone phosphate) from glycolysis is used by the cytosolic enzyme glycerol-3-phosphate dehydrogenase [NAD(+)] to synthesize sn-glycerol 3-phosphate. Second, the mitochondrial outer membrane enzyme glycerol-3-phosphate acyltransferase esterifies an acyl-group to the sn-1 position of sn-glycerol 3-phosphate to form 1-acyl-sn-glycerol 3-phosphate (lysophosphatidic acid or LPA). Third, the enzyme 1-acyl-sn-glycerol-3-phosphate acyltransferase converts LPA into phosphatidic acid (PA or 1,2-diacyl-sn-glycerol 3-phosphate) by esterifying an acyl-group to the sn-2 position of the glycerol backbone. PA is then transferred to the inner mitochondrial membrane to continue cardiolipin synthesis. Fourth, magnesium-dependent phosphatidate cytidylyltransferase catalyzes the conversion of PA into CDP-diacylglycerol. Fifth, CDP-diacylglycerol--glycerol-3-phosphate 3-phosphatidyltransferase synthesizes phosphatidylglycerophosphate (PGP). Sixth, phosphatidylglycerophosphatase and protein-tyrosine phosphatase dephosphorylates PGP to form phosphatidylglycerol (PG). Last, cardiolipin synthase catalyzes the synthesis of cardiolipin by transferring a phosphatidyl group from a second CDP-diacylglycerol to PG. It requires a divalent metal cation cofactor. Newly synthesized cardiolipins undergo remodeling, a process carried out by the enzyme tafazzin. A mutated tafazzin gene disrupts this post-synthetic remodeling and causes Barth syndrome (BTHS), an X-linked human disease (PMID: 16973164). BTHS patients seem to lack acyl specificity and consequently, many potential cardiolipin species can exist (PMID: 16226238).

## References
PMID 16678169, PMID 21173190, PMID 22409430, PMID 18238778, PMID 16460752, PMID 24549054, PMID 7772607, PMID 14702039, PMID 17974005